Organism: Homo sapiens

## Pathways
Cardiolipin Biosynthesis CL(i-13:0/a-21:0/a-17:0/a-21:0) (SMP56292); Cardiolipin Biosynthesis CL(i-13:0/a-21:0/a-17:0/a-25:0) (SMP56293); Cardiolipin Biosynthesis CL(i-13:0/a-21:0/a-17:0/i-12:0) (SMP56294); Cardiolipin Biosynthesis CL(i-13:0/a-21:0/a-17:0/i-13:0) (SMP56295); Cardiolipin Biosynthesis CL(i-13:0/a-21:0/a-17:0/i-14:0) (SMP56296); Cardiolipin Biosynthesis CL(i-13:0/a-21:0/a-17:0/i-15:0) (SMP56297); Cardiolipin Biosynthesis CL(i-13:0/a-21:0/a-17:0/i-16:0) (SMP56298); Cardiolipin Biosynthesis CL(i-13:0/a-21:0/a-17:0/i-17:0) (SMP56299); Cardiolipin Biosynthesis CL(i-13:0/a-21:0/a-17:0/i-18:0) (SMP56300); Cardiolipin Biosynthesis CL(i-13:0/a-21:0/a-17:0/i-19:0) (SMP56301); Cardiolipin Biosynthesis CL(i-13:0/a-21:0/a-17:0/i-20:0) (SMP56302); Cardiolipin Biosynthesis CL(i-13:0/a-21:0/a-17:0/i-21:0) (SMP56303); Cardiolipin Biosynthesis CL(i-13:0/a-21:0/a-17:0/i-22:0) (SMP56304); Cardiolipin Biosynthesis CL(i-13:0/a-21:0/a-17:0/i-24:0) (SMP56305); Cardiolipin Biosynthesis CL(i-13:0/a-21:0/a-21:0/18:2(9Z,11Z)) (SMP56306); Cardiolipin Biosynthesis CL(i-13:0/a-21:0/a-21:0/a-13:0) (SMP56307); Cardiolipin Biosynthesis CL(i-13:0/a-21:0/a-21:0/a-15:0) (SMP56308); Cardiolipin Biosynthesis CL(i-13:0/a-21:0/a-21:0/a-17:0) (SMP56309); Cardiolipin Biosynthesis CL(i-13:0/a-21:0/a-21:0/a-21:0) (SMP56310); Cardiolipin Biosynthesis CL(i-13:0/a-21:0/a-21:0/a-25:0) (SMP56311); Cardiolipin Biosynthesis CL(i-13:0/a-21:0/a-21:0/i-12:0) (SMP56312); Cardiolipin Biosynthesis CL(i-13:0/a-21:0/a-21:0/i-13:0) (SMP56313); Cardiolipin Biosynthesis CL(i-13:0/a-21:0/a-21:0/i-14:0) (SMP56314); Cardiolipin Biosynthesis CL(i-13:0/a-21:0/a-21:0/i-15:0) (SMP56315); Cardiolipin Biosynthesis CL(i-13:0/a-21:0/a-21:0/i-16:0) (SMP56316); Cardiolipin Biosynthesis CL(i-13:0/a-21:0/a-21:0/i-17:0) (SMP56317); Cardiolipin Biosynthesis CL(i-13:0/a-21:0/a-21:0/i-18:0) (SMP56318); Cardiolipin Biosynthesis CL(i-13:0/a-21:0/a-21:0/i-19:0) (SMP56319); Cardiolipin Biosynthesis CL(i-13:0/a-21:0/a-21:0/i-20:0) (SMP56320); Cardiolipin Biosynthesis CL(i-13:0/a-21:0/a-21:0/i-21:0) (SMP56321); Cardiolipin Biosynthesis CL(i-13:0/a-21:0/a-21:0/i-22:0) (SMP56322); Cardiolipin Biosynthesis CL(i-13:0/a-21:0/a-21:0/i-24:0) (SMP56323); Cardiolipin Biosynthesis CL(i-13:0/a-21:0/a-25:0/18:2(9Z,11Z)) (SMP56324); Cardiolipin Biosynthesis CL(i-13:0/a-21:0/a-25:0/a-13:0) (SMP56325); Cardiolipin Biosynthesis CL(i-13:0/a-21:0/a-25:0/a-15:0) (SMP56326); Cardiolipin Biosynthesis CL(i-13:0/a-21:0/a-25:0/a-17:0) (SMP56327); Cardiolipin Biosynthesis CL(i-13:0/a-21:0/a-25:0/a-21:0) (SMP56328); Cardiolipin Biosynthesis CL(i-13:0/a-21:0/a-25:0/a-25:0) (SMP56329); Cardiolipin Biosynthesis CL(i-13:0/a-21:0/a-25:0/i-12:0) (SMP56330); Cardiolipin Biosynthesis CL(i-13:0/a-21:0/a-25:0/i-13:0) (SMP56331); Cardiolipin Biosynthesis CL(i-13:0/a-21:0/a-25:0/i-14:0) (SMP56332); Cardiolipin Biosynthesis CL(i-13:0/a-21:0/a-25:0/i-15:0) (SMP56333); Cardiolipin Biosynthesis CL(i-13:0/a-21:0/a-25:0/i-16:0) (SMP56334); Cardiolipin Biosynthesis CL(i-13:0/a-21:0/a-25:0/i-17:0) (SMP56335); Cardiolipin Biosynthesis CL(i-13:0/a-21:0/a-25:0/i-18:0) (SMP56336); Cardiolipin Biosynthesis CL(i-13:0/a-21:0/a-25:0/i-19:0) (SMP56337); Cardiolipin Biosynthesis CL(i-13:0/a-21:0/a-25:0/i-20:0) (SMP56338); Cardiolipin Biosynthesis CL(i-13:0/a-21:0/a-25:0/i-21:0) (SMP56339); Cardiolipin Biosynthesis CL(i-13:0/a-21:0/a-25:0/i-22:0) (SMP56340); Cardiolipin Biosynthesis CL(i-13:0/a-21:0/a-25:0/i-24:0) (SMP56341); Cardiolipin Biosynthesis CL(i-13:0/a-21:0/i-12:0/18:2(9Z,11Z)) (SMP56342); Cardiolipin Biosynthesis CL(i-13:0/a-21:0/i-12:0/a-13:0) (SMP56343); Cardiolipin Biosynthesis CL(i-13:0/a-21:0/i-12:0/a-15:0) (SMP56344); Cardiolipin Biosynthesis CL(i-13:0/a-21:0/i-12:0/a-17:0) (SMP56345); Cardiolipin Biosynthesis CL(i-13:0/a-21:0/i-12:0/a-21:0) (SMP56346); Cardiolipin Biosynthesis CL(i-13:0/a-21:0/i-12:0/a-25:0) (SMP56347); Cardiolipin Biosynthesis CL(i-13:0/a-21:0/i-12:0/i-12:0) (SMP56348); Cardiolipin Biosynthesis CL(i-13:0/a-21:0/i-12:0/i-13:0) (SMP56349); Cardiolipin Biosynthesis CL(i-13:0/a-21:0/i-12:0/i-14:0) (SMP56350); Cardiolipin Biosynthesis CL(i-13:0/a-21:0/i-12:0/i-15:0) (SMP56351); Cardiolipin Biosynthesis CL(i-13:0/a-21:0/i-12:0/i-16:0) (SMP56352); Cardiolipin Biosynthesis CL(i-13:0/a-21:0/i-12:0/i-17:0) (SMP56353); Cardiolipin Biosynthesis CL(i-13:0/a-21:0/i-12:0/i-18:0) (SMP56354); Cardiolipin Biosynthesis CL(i-13:0/a-21:0/i-12:0/i-19:0) (SMP56355); Cardiolipin Biosynthesis CL(i-13:0/a-21:0/i-12:0/i-20:0) (SMP56356); Cardiolipin Biosynthesis CL(i-13:0/a-21:0/i-12:0/i-21:0) (SMP56357); Cardiolipin Biosynthesis CL(i-13:0/a-21:0/i-12:0/i-22:0) (SMP56358); Cardiolipin Biosynthesis CL(i-13:0/a-21:0/i-12:0/i-24:0) (SMP56359); Cardiolipin Biosynthesis CL(i-13:0/a-21:0/i-13:0/18:2(9Z,11Z)) (SMP56360); Cardiolipin Biosynthesis CL(i-13:0/a-21:0/i-13:0/a-13:0) (SMP56361); Cardiolipin Biosynthesis CL(i-13:0/a-21:0/i-13:0/a-15:0) (SMP56362); Cardiolipin Biosynthesis CL(i-13:0/a-21:0/i-13:0/a-17:0) (SMP56363); Cardiolipin Biosynthesis CL(i-13:0/a-21:0/i-13:0/a-21:0) (SMP56364); Cardiolipin Biosynthesis CL(i-13:0/a-21:0/i-13:0/a-25:0) (SMP56365); Cardiolipin Biosynthesis CL(i-13:0/a-21:0/i-13:0/i-12:0) (SMP56366); Cardiolipin Biosynthesis CL(i-13:0/a-21:0/i-13:0/i-13:0) (SMP56367); Cardiolipin Biosynthesis CL(i-13:0/a-21:0/i-13:0/i-14:0) (SMP56368); Cardiolipin Biosynthesis CL(i-13:0/a-21:0/i-13:0/i-15:0) (SMP56369); Cardiolipin Biosynthesis CL(i-13:0/a-21:0/i-13:0/i-16:0) (SMP56370); Cardiolipin Biosynthesis CL(i-13:0/a-21:0/i-13:0/i-17:0) (SMP56371); Cardiolipin Biosynthesis CL(i-13:0/a-21:0/i-13:0/i-18:0) (SMP56372); Cardiolipin Biosynthesis CL(i-13:0/a-21:0/i-13:0/i-19:0) (SMP56373); Cardiolipin Biosynthesis CL(i-13:0/a-21:0/i-13:0/i-20:0) (SMP56374); Cardiolipin Biosynthesis CL(i-13:0/a-21:0/i-13:0/i-21:0) (SMP56375); Cardiolipin Biosynthesis CL(i-13:0/a-21:0/i-13:0/i-22:0) (SMP56376); Cardiolipin Biosynthesis CL(i-13:0/a-21:0/i-13:0/i-24:0) (SMP56377); Cardiolipin Biosynthesis CL(i-13:0/a-21:0/i-14:0/18:2(9Z,11Z)) (SMP56378); Cardiolipin Biosynthesis CL(i-13:0/a-21:0/i-14:0/a-13:0) (SMP56379); Cardiolipin Biosynthesis CL(i-13:0/a-21:0/i-14:0/a-15:0) (SMP56380); Cardiolipin Biosynthesis CL(i-13:0/a-21:0/i-14:0/a-17:0) (SMP56381); Cardiolipin Biosynthesis CL(i-13:0/a-21:0/i-14:0/a-21:0) (SMP56382); Cardiolipin Biosynthesis CL(i-13:0/a-21:0/i-14:0/a-25:0) (SMP56383); Cardiolipin Biosynthesis CL(i-13:0/a-21:0/i-14:0/i-12:0) (SMP56384); Cardiolipin Biosynthesis CL(i-13:0/a-21:0/i-14:0/i-13:0) (SMP56385); Cardiolipin Biosynthesis CL(i-13:0/a-21:0/i-14:0/i-14:0) (SMP56386); Cardiolipin Biosynthesis CL(i-13:0/a-21:0/i-14:0/i-15:0) (SMP56387); Cardiolipin Biosynthesis CL(i-13:0/a-21:0/i-14:0/i-16:0) (SMP56388); Cardiolipin Biosynthesis CL(i-13:0/a-21:0/i-14:0/i-17:0) (SMP56389); Cardiolipin Biosynthesis CL(i-13:0/a-21:0/i-14:0/i-18:0) (SMP56390); Cardiolipin Biosynthesis CL(i-13:0/a-21:0/i-14:0/i-19:0) (SMP56391); Cardiolipin Biosynthesis CL(i-13:0/a-21:0/i-14:0/i-20:0) (SMP56392); Cardiolipin Biosynthesis CL(i-13:0/a-21:0/i-14:0/i-21:0) (SMP56393); Cardiolipin Biosynthesis CL(i-13:0/a-21:0/i-14:0/i-22:0) (SMP56394); Cardiolipin Biosynthesis CL(i-13:0/a-21:0/i-14:0/i-24:0) (SMP56395); Cardiolipin Biosynthesis CL(i-13:0/a-21:0/i-15:0/18:2(9Z,11Z)) (SMP56396); Cardiolipin Biosynthesis CL(i-13:0/a-21:0/i-15:0/a-13:0) (SMP56397); Cardiolipin Biosynthesis CL(i-13:0/a-21:0/i-15:0/a-15:0) (SMP56398); Cardiolipin Biosynthesis CL(i-13:0/a-21:0/i-15:0/a-17:0) (SMP56399); Cardiolipin Biosynthesis CL(i-13:0/a-21:0/i-15:0/a-21:0) (SMP56400); Cardiolipin Biosynthesis CL(i-13:0/a-21:0/i-15:0/a-25:0) (SMP56401); Cardiolipin Biosynthesis CL(i-13:0/a-21:0/i-15:0/i-12:0) (SMP56402); Cardiolipin Biosynthesis CL(i-13:0/a-21:0/i-15:0/i-13:0) (SMP56403); Cardiolipin Biosynthesis CL(i-13:0/a-21:0/i-15:0/i-14:0) (SMP56404); Cardiolipin Biosynthesis CL(i-13:0/a-21:0/i-15:0/i-15:0) (SMP56405); Cardiolipin Biosynthesis CL(i-13:0/a-21:0/i-15:0/i-16:0) (SMP56406); Cardiolipin Biosynthesis CL(i-13:0/a-21:0/i-15:0/i-17:0) (SMP56407); Cardiolipin Biosynthesis CL(i-13:0/a-21:0/i-15:0/i-18:0) (SMP56408); Cardiolipin Biosynthesis CL(i-13:0/a-21:0/i-15:0/i-19:0) (SMP56409); Cardiolipin Biosynthesis CL(i-13:0/a-21:0/i-15:0/i-20:0) (SMP56410); Cardiolipin Biosynthesis CL(i-13:0/a-21:0/i-15:0/i-21:0) (SMP56411); Cardiolipin Biosynthesis CL(i-13:0/a-21:0/i-15:0/i-22:0) (SMP56412); Cardiolipin Biosynthesis CL(i-13:0/a-21:0/i-15:0/i-24:0) (SMP56413); Cardiolipin Biosynthesis CL(i-13:0/a-21:0/i-16:0/18:2(9Z,11Z)) (SMP56414); Cardiolipin Biosynthesis CL(i-13:0/a-21:0/i-16:0/a-13:0) (SMP56415); Cardiolipin Biosynthesis CL(i-13:0/a-21:0/i-16:0/a-15:0) (SMP56416); Cardiolipin Biosynthesis CL(i-13:0/a-21:0/i-16:0/a-17:0) (SMP56417); Cardiolipin Biosynthesis CL(i-13:0/a-21:0/i-16:0/a-21:0) (SMP56418); Cardiolipin Biosynthesis CL(i-13:0/a-21:0/i-16:0/a-25:0) (SMP56419); Cardiolipin Biosynthesis CL(i-13:0/a-21:0/i-16:0/i-12:0) (SMP56420); Cardiolipin Biosynthesis CL(i-13:0/a-21:0/i-16:0/i-13:0) (SMP56421); Cardiolipin Biosynthesis CL(i-13:0/a-21:0/i-16:0/i-14:0) (SMP56422); Cardiolipin Biosynthesis CL(i-13:0/a-21:0/i-16:0/i-15:0) (SMP56423); Cardiolipin Biosynthesis CL(i-13:0/a-21:0/i-16:0/i-16:0) (SMP56424); Cardiolipin Biosynthesis CL(i-13:0/a-21:0/i-16:0/i-17:0) (SMP56425); Cardiolipin Biosynthesis CL(i-13:0/a-21:0/i-16:0/i-18:0) (SMP56426); Cardiolipin Biosynthesis CL(i-13:0/a-21:0/i-16:0/i-19:0) (SMP56427); Cardiolipin Biosynthesis CL(i-13:0/a-21:0/i-16:0/i-20:0) (SMP56428); Cardiolipin Biosynthesis CL(i-13:0/a-21:0/i-16:0/i-21:0) (SMP56429); Cardiolipin Biosynthesis CL(i-13:0/a-21:0/i-16:0/i-22:0) (SMP56430); Cardiolipin Biosynthesis CL(i-13:0/a-21:0/i-16:0/i-24:0) (SMP56431); Cardiolipin Biosynthesis CL(i-13:0/a-21:0/i-17:0/18:2(9Z,11Z)) (SMP56432); Cardiolipin Biosynthesis CL(i-13:0/a-21:0/i-17:0/a-13:0) (SMP56433); Cardiolipin Biosynthesis CL(i-13:0/a-21:0/i-17:0/a-15:0) (SMP56434); Cardiolipin Biosynthesis CL(i-13:0/a-21:0/i-17:0/a-17:0) (SMP56435); Cardiolipin Biosynthesis CL(i-13:0/a-21:0/i-17:0/a-21:0) (SMP56436); Cardiolipin Biosynthesis CL(i-13:0/a-21:0/i-17:0/a-25:0) (SMP56437); Cardiolipin Biosynthesis CL(i-13:0/a-21:0/i-17:0/i-12:0) (SMP56438); Cardiolipin Biosynthesis CL(i-13:0/a-21:0/i-17:0/i-13:0) (SMP56439); Cardiolipin Biosynthesis CL(i-13:0/a-21:0/i-17:0/i-14:0) (SMP56440); Cardiolipin Biosynthesis CL(i-13:0/a-21:0/i-17:0/i-15:0) (SMP56441); Cardiolipin Biosynthesis CL(i-13:0/a-21:0/i-17:0/i-16:0) (SMP56442); Cardiolipin Biosynthesis CL(i-13:0/a-21:0/i-17:0/i-17:0) (SMP56443); Cardiolipin Biosynthesis CL(i-13:0/a-21:0/i-17:0/i-18:0) (SMP56444); Cardiolipin Biosynthesis CL(i-13:0/a-21:0/i-17:0/i-19:0) (SMP56445); Cardiolipin Biosynthesis CL(i-13:0/a-21:0/i-17:0/i-20:0) (SMP56446); Cardiolipin Biosynthesis CL(i-13:0/a-21:0/i-17:0/i-21:0) (SMP56447); Cardiolipin Biosynthesis CL(i-13:0/a-21:0/i-17:0/i-22:0) (SMP56448); Cardiolipin Biosynthesis CL(i-13:0/a-21:0/i-17:0/i-24:0) (SMP56449); Cardiolipin Biosynthesis CL(i-13:0/a-21:0/i-18:0/18:2(9Z,11Z)) (SMP56450); Cardiolipin Biosynthesis CL(i-13:0/a-21:0/i-18:0/a-13:0) (SMP56451); Cardiolipin Biosynthesis CL(i-13:0/a-21:0/i-18:0/a-15:0) (SMP56452); Cardiolipin Biosynthesis CL(i-13:0/a-21:0/i-18:0/a-17:0) (SMP56453); Cardiolipin Biosynthesis CL(i-13:0/a-21:0/i-18:0/a-21:0) (SMP56454); Cardiolipin Biosynthesis CL(i-13:0/a-21:0/i-18:0/a-25:0) (SMP56455); Cardiolipin Biosynthesis CL(i-13:0/a-21:0/i-18:0/i-12:0) (SMP56456); Cardiolipin Biosynthesis CL(i-13:0/a-21:0/i-18:0/i-13:0) (SMP56457); Cardiolipin Biosynthesis CL(i-13:0/a-21:0/i-18:0/i-14:0) (SMP56458); Cardiolipin Biosynthesis CL(i-13:0/a-21:0/i-18:0/i-15:0) (SMP56459); Cardiolipin Biosynthesis CL(i-13:0/a-21:0/i-18:0/i-16:0) (SMP56460); Cardiolipin Biosynthesis CL(i-13:0/a-21:0/i-18:0/i-17:0) (SMP56461); Cardiolipin Biosynthesis CL(i-13:0/a-21:0/i-18:0/i-18:0) (SMP56462); Cardiolipin Biosynthesis CL(i-13:0/a-21:0/i-18:0/i-19:0) (SMP56463); Cardiolipin Biosynthesis CL(i-13:0/a-21:0/i-18:0/i-20:0) (SMP56464); Cardiolipin Biosynthesis CL(i-13:0/a-21:0/i-18:0/i-21:0) (SMP56465); Cardiolipin Biosynthesis CL(i-13:0/a-21:0/i-18:0/i-22:0) (SMP56466); Cardiolipin Biosynthesis CL(i-13:0/a-21:0/i-18:0/i-24:0) (SMP56467); Cardiolipin Biosynthesis CL(i-13:0/a-21:0/i-19:0/18:2(9Z,11Z)) (SMP56468); Cardiolipin Biosynthesis CL(i-13:0/a-21:0/i-19:0/a-13:0) (SMP56469); Cardiolipin Biosynthesis CL(i-13:0/a-21:0/i-19:0/a-15:0) (SMP56470); Cardiolipin Biosynthesis CL(i-13:0/a-21:0/i-19:0/a-17:0) (SMP56471); Cardiolipin Biosynthesis CL(i-13:0/a-21:0/i-19:0/a-21:0) (SMP56472); Cardiolipin Biosynthesis CL(i-13:0/a-21:0/i-19:0/a-25:0) (SMP56473); Cardiolipin Biosynthesis CL(i-13:0/a-21:0/i-19:0/i-12:0) (SMP56474); Cardiolipin Biosynthesis CL(i-13:0/a-21:0/i-19:0/i-13:0) (SMP56475); Cardiolipin Biosynthesis CL(i-13:0/a-21:0/i-19:0/i-14:0) (SMP56476); Cardiolipin Biosynthesis CL(i-13:0/a-21:0/i-19:0/i-15:0) (SMP56477); Cardiolipin Biosynthesis CL(i-13:0/a-21:0/i-19:0/i-16:0) (SMP56478); Cardiolipin Biosynthesis CL(i-13:0/a-21:0/i-19:0/i-17:0) (SMP56479); Cardiolipin Biosynthesis CL(i-13:0/a-21:0/i-19:0/i-18:0) (SMP56480); Cardiolipin Biosynthesis CL(i-13:0/a-21:0/i-19:0/i-19:0) (SMP56481); Cardiolipin Biosynthesis CL(i-13:0/a-21:0/i-19:0/i-20:0) (SMP56482); Cardiolipin Biosynthesis CL(i-13:0/a-21:0/i-19:0/i-21:0) (SMP56483); Cardiolipin Biosynthesis CL(i-13:0/a-21:0/i-19:0/i-22:0) (SMP56484); Cardiolipin Biosynthesis CL(i-13:0/a-21:0/i-19:0/i-24:0) (SMP56485); Cardiolipin Biosynthesis CL(i-13:0/a-21:0/i-20:0/18:2(9Z,11Z)) (SMP56486); Cardiolipin Biosynthesis CL(i-13:0/a-21:0/i-20:0/a-13:0) (SMP56487); Cardiolipin Biosynthesis CL(i-13:0/a-21:0/i-20:0/a-15:0) (SMP56488); Cardiolipin Biosynthesis CL(i-13:0/a-21:0/i-20:0/a-17:0) (SMP56489); Cardiolipin Biosynthesis CL(i-13:0/a-21:0/i-20:0/a-21:0) (SMP56490); Cardiolipin Biosynthesis CL(i-13:0/a-21:0/i-20:0/a-25:0) (SMP56491); Cardiolipin Biosynthesis CL(i-13:0/a-21:0/i-20:0/i-12:0) (SMP56492); Cardiolipin Biosynthesis CL(i-13:0/a-21:0/i-20:0/i-13:0) (SMP56493); Cardiolipin Biosynthesis CL(i-13:0/a-21:0/i-20:0/i-14:0) (SMP56494); Cardiolipin Biosynthesis CL(i-13:0/a-21:0/i-20:0/i-15:0) (SMP56495); Cardiolipin Biosynthesis CL(i-13:0/a-21:0/i-20:0/i-16:0) (SMP56496); Cardiolipin Biosynthesis CL(i-13:0/a-21:0/i-20:0/i-17:0) (SMP56497); Cardiolipin Biosynthesis CL(i-13:0/a-21:0/i-20:0/i-18:0) (SMP56498); Cardiolipin Biosynthesis CL(i-13:0/a-21:0/i-20:0/i-19:0) (SMP56499); Cardiolipin Biosynthesis CL(i-13:0/a-21:0/i-20:0/i-20:0) (SMP56500); Cardiolipin Biosynthesis CL(i-13:0/a-21:0/i-20:0/i-21:0) (SMP56501); Cardiolipin Biosynthesis CL(i-13:0/a-21:0/i-20:0/i-22:0) (SMP56502); Cardiolipin Biosynthesis CL(i-13:0/a-21:0/i-20:0/i-24:0) (SMP56503); Cardiolipin Biosynthesis CL(i-13:0/a-21:0/i-21:0/18:2(9Z,11Z)) (SMP56504); Cardiolipin Biosynthesis CL(i-13:0/a-21:0/i-21:0/a-13:0) (SMP56505); Cardiolipin Biosynthesis CL(i-13:0/a-21:0/i-21:0/a-15:0) (SMP56506); Cardiolipin Biosynthesis CL(i-13:0/a-21:0/i-21:0/a-17:0) (SMP56507); Cardiolipin Biosynthesis CL(i-13:0/a-21:0/i-21:0/a-21:0) (SMP56508); Cardiolipin Biosynthesis CL(i-13:0/a-21:0/i-21:0/a-25:0) (SMP56509); Cardiolipin Biosynthesis CL(i-13:0/a-21:0/i-21:0/i-12:0) (SMP56510); Cardiolipin Biosynthesis CL(i-13:0/a-21:0/i-21:0/i-13:0) (SMP56511); Cardiolipin Biosynthesis CL(i-13:0/a-21:0/i-21:0/i-14:0) (SMP56512); Cardiolipin Biosynthesis CL(i-13:0/a-21:0/i-21:0/i-15:0) (SMP56513); Cardiolipin Biosynthesis CL(i-13:0/a-21:0/i-21:0/i-16:0) (SMP56514); Cardiolipin Biosynthesis CL(i-13:0/a-21:0/i-21:0/i-17:0) (SMP56515); Cardiolipin Biosynthesis CL(i-13:0/a-21:0/i-21:0/i-18:0) (SMP56516); Cardiolipin Biosynthesis CL(i-13:0/a-21:0/i-21:0/i-19:0) (SMP56517); Cardiolipin Biosynthesis CL(i-13:0/a-21:0/i-21:0/i-20:0) (SMP56518); Cardiolipin Biosynthesis CL(i-13:0/a-21:0/i-21:0/i-21:0) (SMP56520); Cardiolipin Biosynthesis CL(i-13:0/a-21:0/i-21:0/i-22:0) (SMP56521); Cardiolipin Biosynthesis CL(i-13:0/a-21:0/i-21:0/i-24:0) (SMP56523); Cardiolipin Biosynthesis CL(i-13:0/a-21:0/i-22:0/18:2(9Z,11Z)) (SMP56524); Cardiolipin Biosynthesis CL(i-13:0/a-21:0/i-22:0/a-13:0) (SMP56525); Cardiolipin Biosynthesis CL(i-13:0/a-21:0/i-22:0/a-15:0) (SMP56526); Cardiolipin Biosynthesis CL(i-13:0/a-21:0/i-22:0/a-17:0) (SMP56527); Cardiolipin Biosynthesis CL(i-13:0/a-21:0/i-22:0/a-21:0) (SMP56528); Cardiolipin Biosynthesis CL(i-13:0/a-21:0/i-22:0/a-25:0) (SMP56529); Cardiolipin Biosynthesis CL(i-13:0/a-21:0/i-22:0/i-12:0) (SMP56530); Cardiolipin Biosynthesis CL(i-13:0/a-21:0/i-22:0/i-13:0) (SMP56531); Cardiolipin Biosynthesis CL(i-13:0/a-21:0/i-22:0/i-14:0) (SMP56532); Cardiolipin Biosynthesis CL(i-13:0/a-21:0/i-22:0/i-15:0) (SMP56533); Cardiolipin Biosynthesis CL(i-13:0/a-21:0/i-22:0/i-16:0) (SMP56534); Cardiolipin Biosynthesis CL(i-13:0/a-21:0/i-22:0/i-17:0) (SMP56535); Cardiolipin Biosynthesis CL(i-13:0/a-21:0/i-22:0/i-18:0) (SMP56536); Cardiolipin Biosynthesis CL(i-13:0/a-21:0/i-22:0/i-19:0) (SMP56537); Cardiolipin Biosynthesis CL(i-13:0/a-21:0/i-22:0/i-20:0) (SMP56538); Cardiolipin Biosynthesis CL(i-13:0/a-21:0/i-22:0/i-21:0) (SMP56539); Cardiolipin Biosynthesis CL(i-13:0/a-21:0/i-22:0/i-22:0) (SMP56540); Cardiolipin Biosynthesis CL(i-13:0/a-21:0/i-22:0/i-24:0) (SMP56541); Cardiolipin Biosynthesis CL(i-13:0/a-21:0/i-24:0/18:2(9Z,11Z)) (SMP56542); Cardiolipin Biosynthesis CL(i-13:0/a-21:0/i-24:0/a-13:0) (SMP56543); Cardiolipin Biosynthesis CL(i-13:0/a-21:0/i-24:0/a-15:0) (SMP56544); Cardiolipin Biosynthesis CL(i-13:0/a-21:0/i-24:0/a-17:0) (SMP56545); Cardiolipin Biosynthesis CL(i-13:0/a-21:0/i-24:0/a-21:0) (SMP56546); Cardiolipin Biosynthesis CL(i-13:0/a-21:0/i-24:0/a-25:0) (SMP56547); Cardiolipin Biosynthesis CL(i-13:0/a-21:0/i-24:0/i-12:0) (SMP56548); Cardiolipin Biosynthesis CL(i-13:0/a-21:0/i-24:0/i-13:0) (SMP56549); Cardiolipin Biosynthesis CL(i-13:0/a-21:0/i-24:0/i-14:0) (SMP56550); Cardiolipin Biosynthesis CL(i-13:0/a-21:0/i-24:0/i-15:0) (SMP56551); Cardiolipin Biosynthesis CL(i-13:0/a-21:0/i-24:0/i-16:0) (SMP56552); Cardiolipin Biosynthesis CL(i-13:0/a-21:0/i-24:0/i-17:0) (SMP56553); Cardiolipin Biosynthesis CL(i-13:0/a-21:0/i-24:0/i-18:0) (SMP56554); Cardiolipin Biosynthesis CL(i-13:0/a-21:0/i-24:0/i-19:0) (SMP56555); Cardiolipin Biosynthesis CL(i-13:0/a-21:0/i-24:0/i-20:0) (SMP56556); Cardiolipin Biosynthesis CL(i-13:0/a-21:0/i-24:0/i-21:0) (SMP56557); Cardiolipin Biosynthesis CL(i-13:0/a-21:0/i-24:0/i-22:0) (SMP56558); Cardiolipin Biosynthesis CL(i-13:0/a-21:0/i-24:0/i-24:0) (SMP56559); Cardiolipin Biosynthesis CL(i-13:0/a-25:0/18:2(9Z,11Z)/18:2(9Z,11Z)) (SMP56560); Cardiolipin Biosynthesis CL(i-13:0/a-25:0/18:2(9Z,11Z)/a-13:0) (SMP56561); Cardiolipin Biosynthesis CL(i-13:0/a-25:0/18:2(9Z,11Z)/a-15:0) (SMP56562); Cardiolipin Biosynthesis CL(i-13:0/a-25:0/18:2(9Z,11Z)/a-17:0) (SMP56563); Cardiolipin Biosynthesis CL(i-13:0/a-25:0/18:2(9Z,11Z)/a-21:0) (SMP56564); Cardiolipin Biosynthesis CL(i-13:0/a-25:0/18:2(9Z,11Z)/a-25:0) (SMP56565); Cardiolipin Biosynthesis CL(i-13:0/a-25:0/18:2(9Z,11Z)/i-12:0) (SMP56566); Cardiolipin Biosynthesis CL(i-13:0/a-25:0/18:2(9Z,11Z)/i-13:0) (SMP56567); Cardiolipin Biosynthesis CL(i-13:0/a-25:0/18:2(9Z,11Z)/i-14:0) (SMP56568); Cardiolipin Biosynthesis CL(i-13:0/a-25:0/18:2(9Z,11Z)/i-15:0) (SMP56569); Cardiolipin Biosynthesis CL(i-13:0/a-25:0/18:2(9Z,11Z)/i-16:0) (SMP56570); Cardiolipin Biosynthesis CL(i-13:0/a-25:0/18:2(9Z,11Z)/i-17:0) (SMP56571); Cardiolipin Biosynthesis CL(i-13:0/a-25:0/18:2(9Z,11Z)/i-18:0) (SMP56572); Cardiolipin Biosynthesis CL(i-13:0/a-25:0/18:2(9Z,11Z)/i-19:0) (SMP56573); Cardiolipin Biosynthesis CL(i-13:0/a-25:0/18:2(9Z,11Z)/i-20:0) (SMP56574); Cardiolipin Biosynthesis CL(i-13:0/a-25:0/18:2(9Z,11Z)/i-21:0) (SMP56575); Cardiolipin Biosynthesis CL(i-13:0/a-25:0/18:2(9Z,11Z)/i-22:0) (SMP56576); Cardiolipin Biosynthesis CL(i-13:0/a-25:0/18:2(9Z,11Z)/i-24:0) (SMP56577); Cardiolipin Biosynthesis CL(i-13:0/a-25:0/a-13:0/18:2(9Z,11Z)) (SMP56578); Cardiolipin Biosynthesis CL(i-13:0/a-25:0/a-13:0/a-13:0) (SMP56579); Cardiolipin Biosynthesis CL(i-13:0/a-25:0/a-13:0/a-15:0) (SMP56580); Cardiolipin Biosynthesis CL(i-13:0/a-25:0/a-13:0/a-17:0) (SMP56581); Cardiolipin Biosynthesis CL(i-13:0/a-25:0/a-13:0/a-21:0) (SMP56582); Cardiolipin Biosynthesis CL(i-13:0/a-25:0/a-13:0/a-25:0) (SMP56583); Cardiolipin Biosynthesis CL(i-13:0/a-25:0/a-13:0/i-12:0) (SMP56584); Cardiolipin Biosynthesis CL(i-13:0/a-25:0/a-13:0/i-13:0) (SMP56585); Cardiolipin Biosynthesis CL(i-13:0/a-25:0/a-13:0/i-14:0) (SMP56586); Cardiolipin Biosynthesis CL(i-13:0/a-25:0/a-13:0/i-15:0) (SMP56587); Cardiolipin Biosynthesis CL(i-13:0/a-25:0/a-13:0/i-16:0) (SMP56588); Cardiolipin Biosynthesis CL(i-13:0/a-25:0/a-13:0/i-17:0) (SMP56589); Cardiolipin Biosynthesis CL(i-13:0/a-25:0/a-13:0/i-18:0) (SMP56591); Cardiolipin Biosynthesis CL(i-13:0/a-25:0/a-13:0/i-19:0) (SMP56592); Cardiolipin Biosynthesis CL(i-13:0/a-25:0/a-13:0/i-21:0) (SMP56593); Cardiolipin Biosynthesis CL(i-13:0/a-25:0/a-13:0/i-22:0) (SMP56594); Cardiolipin Biosynthesis CL(i-13:0/a-25:0/a-13:0/i-24:0) (SMP56595); Cardiolipin Biosynthesis CL(i-13:0/a-25:0/a-15:0/18:2(9Z,11Z)) (SMP56596); Cardiolipin Biosynthesis CL(i-13:0/a-25:0/a-15:0/a-13:0) (SMP56597); Cardiolipin Biosynthesis CL(i-13:0/a-25:0/a-15:0/a-15:0) (SMP56598); Cardiolipin Biosynthesis CL(i-13:0/a-25:0/a-15:0/a-17:0) (SMP56599); Cardiolipin Biosynthesis CL(i-13:0/a-25:0/a-15:0/a-21:0) (SMP56600); Cardiolipin Biosynthesis CL(i-13:0/a-25:0/a-15:0/a-25:0) (SMP56601); Cardiolipin Biosynthesis CL(i-13:0/a-25:0/a-15:0/i-12:0) (SMP56602); Cardiolipin Biosynthesis CL(i-13:0/a-25:0/a-15:0/i-13:0) (SMP56603); Cardiolipin Biosynthesis CL(i-13:0/a-25:0/a-15:0/i-14:0) (SMP56604); Cardiolipin Biosynthesis CL(i-13:0/a-25:0/a-15:0/i-15:0) (SMP56605); Cardiolipin Biosynthesis CL(i-13:0/a-25:0/a-15:0/i-16:0) (SMP56606); Cardiolipin Biosynthesis CL(i-13:0/a-25:0/a-15:0/i-17:0) (SMP56607); Cardiolipin Biosynthesis CL(i-13:0/a-25:0/a-15:0/i-18:0) (SMP56608); Cardiolipin Biosynthesis CL(i-13:0/a-25:0/a-15:0/i-19:0) (SMP56609); Cardiolipin Biosynthesis CL(i-13:0/a-25:0/a-15:0/i-20:0) (SMP56610); Cardiolipin Biosynthesis CL(i-13:0/a-25:0/a-15:0/i-21:0) (SMP56611); Cardiolipin Biosynthesis CL(i-13:0/a-25:0/a-15:0/i-22:0) (SMP56612); Cardiolipin Biosynthesis CL(i-13:0/a-25:0/a-15:0/i-24:0) (SMP56613); Cardiolipin Biosynthesis CL(i-13:0/a-25:0/a-17:0/18:2(9Z,11Z)) (SMP56614)

Protein: CDP-diacylglycerol--glycerol-3-phosphate 3-phosphatidyltransferase, mitochondrial (gene PGS1, UniProt Q32NB8, HMDBP03388, locus 17q25.3); also called PGP synthase 1, Phosphatidylglycerophosphate synthase 1 (part 58 of 80)